assimilatory sulfate reduction II in Isoalcanivorax pacificus
Subsystem of Alcanivorax-pacificus (paromita98/RECONSTRUCTION-OF-GENOME-SCALE-METABOLIC-MODEL), a genome-scale metabolic model of Isoalcanivorax pacificus. It holds 4 reactions and 2 genes.

1. ATP:sulfate adenylyltransferase, EC 2.7.7.4
   ATP + Sulfate <=> PPi + APS  (cytosol)
   Genes: NZ_CP004387_1_2317683_2316370 and NZ_CP004387_1_2318721_2317810

2. AMP,sulfite:glutathione-disulfide oxidoreductase (adenosine-5'-phosphosulfate-forming), EC 1.8.4.9
   2 GSH + APS => H+ + Oxidized glutathione + AMP + Sulfite  (cytosol)

3. sulphite reductase, EC 1.8.7.1
   6 H+ + Sulfite + 6 Reducedferredoxin => 3 H2O + H2S + 6 Oxidizedferredoxin  (cytosol)

4. ATP:selenate adenylyltransferase, EC 2.7.7.4
   ATP + Selenate => PPi + H+ + Adenylylselenate  (cytosol)
   Genes: NZ_CP004387_1_2317683_2316370 and NZ_CP004387_1_2318721_2317810

Genes: NZ_CP004387_1_2317683_2316370, NZ_CP004387_1_2318721_2317810